One subsystem of Carter_MODEL (jplfaria/play), a genome-scale metabolic model of an organism or community that the file does not name: 5 reactions.
The model file names no subsystems; reactions are grouped by the subsystem or pathway that their identifiers have in BiGG, VMH, KEGG or MetaCyc, so a group may be only a fragment of its pathway.

- 2 Reduced rubredoxin + NAD + H+ <=> 2 Oxidized rubredoxin + NADH in the c. Rubredoxin:NAD+ oxidoreductase, no gene assigned.
- Fatty acid + O2 + 2 Reduced rubredoxin + 2 H+ <=> omega-Hydroxy fatty acid + 2 Oxidized rubredoxin + H2O in the c. Fatty acid,reduced rubredoxin:oxygen oxidoreductase(omega-hydroxylating), no gene assigned.
- Butyryl-CoA + FAD <=> FADH2 + Crotonyl-CoA in the c. Butanoyl-CoA:oxygen 2-oxidoreductase, no gene assigned.
- 1-Alcohol + NAD <=> RCHO + NADH + H+ in the c. primary_alcohol:NAD+ oxidoreductase, no gene assigned.
- 2 Acetyl-CoA <=> CoA + Acetoacetyl-CoA in the c. Acetyl-CoA:acetyl-CoA C-acetyltransferase, no gene assigned.

Subsystem: Fatty Acid Degradation